One subsystem of AGORA2 Clostridium pasteurianum DSM 525 ATCC 6013, a genome-scale metabolic model of Clostridium pasteurianum DSM 525 ATCC 6013, version 2.01: 185 reactions and 28 genes (part 2 of 2).

91. apolipoprotein N acyl transferase, EC 2.3.1.-
   Acetyl-CoA + Water + 2,3,4,5-Tetrahydrodipicolinate <=> N Acetyl L 2 amino 6 oxopimelate + Coenzyme A  (cytosol)
   Genes: F502_RS07150
   MetaNetX MNXR7835

92. diacylglycerol kinase (n-C12:0), EC 2.7.1.107
   1,2-Diacyl-sn-glycerol (didodecanoyl, n-C12:0) + ATP => ADP + proton + 1,2-didodecanoyl-sn-glycerol 3-phosphate  (cytosol)
   Genes: F502_RS03270
   MetaNetX MNXR94179

93. CDP-diacylglycerol synthetase (n-C12:0), EC 2.7.7.41
   CTP + proton + 1,2-didodecanoyl-sn-glycerol 3-phosphate => CDP-1,2-didodecanoylglycerol + Diphosphate  (cytosol)
   Genes: F502_RS04510
   MetaNetX MNXR68647

94. Phosphatidylglycerol synthase (n-C12:0), EC 2.7.8.5
   CDP-1,2-didodecanoylglycerol + Glycerol 3-phosphate => CMP + proton + Phosphatidylglycerophosphate (didodecanoyl, n-C12:0)  (cytosol)
   Genes: F502_RS04610 or F502_RS13410
   MetaNetX MNXR69692

95. phosphatidylglycerol phosphate phosphatase (n-C14:0), EC 3.1.3.27
   Water + Phosphatidylglycerophosphate (didodecanoyl, n-C12:0) => Phosphatidylglycerol (didodecanoyl, n-C12:0) + hydrogenphosphate  (cytosol)
   Genes: F502_RS17355
   MetaNetX MNXR69680

96. Phosphatidylserine syntase (n-C12:0), EC 2.7.8.8
   CDP-1,2-didodecanoylglycerol + L-serine => CMP + proton + phosphatidylserine (didodecanoyl, n-C12:0)  (cytosol)
   Genes: F502_RS13120
   MetaNetX MNXR69812

97. Phosphatidylserine decarboxylase (n-C12:0), EC 4.1.1.65
   proton + phosphatidylserine (didodecanoyl, n-C12:0) => Carbon dioxide + phosphatidylethanolamine (didodecanoyl, n-C12:0)  (cytosol)
   Genes: F502_RS18250
   MetaNetX MNXR84034

98. diacylglycerol kinase (n-C14:0), EC 2.7.1.107
   1,2-Diacyl-sn-glycerol (ditetradecanoyl, n-C14:0) + ATP => ADP + proton + 1,2-ditetradecanoyl-sn-glycerol 3-phosphate  (cytosol)
   Genes: F502_RS03270
   MetaNetX MNXR94180

99. diacylglycerol kinase (n-C14:1), EC 2.7.1.107
   1,2-Diacyl-sn-glycerol (ditetradec-7-enoyl, n-C14:1) + ATP => ADP + proton + 1,2-ditetradec-7-enoyl-sn-glycerol 3-phosphate  (cytosol)
   Genes: F502_RS03270
   MetaNetX MNXR94181

100. CDP-diacylglycerol synthetase (n-C14:1), EC 2.7.7.41
   CTP + proton + 1,2-ditetradec-7-enoyl-sn-glycerol 3-phosphate => CDP-1,2-ditetradec-7-enoylglycerol + Diphosphate  (cytosol)
   Genes: F502_RS04510
   MetaNetX MNXR68649

101. Phosphatidylglycerol synthase (n-C14:1), EC 2.7.8.5
   CDP-1,2-ditetradec-7-enoylglycerol + Glycerol 3-phosphate => CMP + proton + Phosphatidylglycerophosphate (ditetradec-7-enoyl, n-C14:1)  (cytosol)
   Genes: F502_RS13410 or F502_RS04610
   MetaNetX MNXR69694

102. phosphatidylglycerol phosphate phosphatase (n-C14:1), EC 3.1.3.27
   Water + Phosphatidylglycerophosphate (ditetradec-7-enoyl, n-C14:1) => Phosphatidylglycerol (ditetradec-7-enoyl, n-C14:1) + hydrogenphosphate  (cytosol)
   Genes: F502_RS17355
   MetaNetX MNXR94244

103. Phosphatidylserine syntase (n-C14:1), EC 2.7.8.8
   CDP-1,2-ditetradec-7-enoylglycerol + L-serine => CMP + proton + phosphatidylserine (ditetradec-7-enoyl, n-C14:1)  (cytosol)
   Genes: F502_RS13120
   MetaNetX MNXR69814

104. Phosphatidylserine decarboxylase (n-C14:1), EC 4.1.1.65
   proton + phosphatidylserine (ditetradec-7-enoyl, n-C14:1) => Carbon dioxide + phosphatidylethanolamine (ditetradec-7-enoyl, n-C14:1)  (cytosol)
   Genes: F502_RS18250
   MetaNetX MNXR94266

105. diacylglycerol kinase (n-C16:0), EC 2.7.1.107
   1,2-Diacyl-sn-glycerol (dihexadecanoyl, n-C16:0) + ATP => ADP + proton + 1,2-dihexadecanoyl-sn-glycerol 3-phosphate  (cytosol)
   Genes: F502_RS03270
   MetaNetX MNXR82117

106. diacylglycerol kinase (n-C16:1), EC 2.7.1.107
   1,2-Diacyl-sn-glycerol (dihexadec-9-enoyl, n-C16:1) + ATP => ADP + proton + 1,2-dihexadec-9-enoyl-sn-glycerol 3-phosphate  (cytosol)
   Genes: F502_RS03270
   MetaNetX MNXR94182

107. CDP-diacylglycerol synthetase (n-C16:1), EC 2.7.7.41
   CTP + proton + 1,2-dihexadec-9-enoyl-sn-glycerol 3-phosphate => CDP-1,2-dihexadec-9-enoylglycerol + Diphosphate  (cytosol)
   Genes: F502_RS04510
   MetaNetX MNXR68652

108. Phosphatidylglycerol synthase (n-C16:1), EC 2.7.8.5
   CDP-1,2-dihexadec-9-enoylglycerol + Glycerol 3-phosphate => CMP + proton + Phosphatidylglycerophosphate (dihexadec-9-enoyl, n-C16:1)  (cytosol)
   Genes: F502_RS13410 or F502_RS04610
   MetaNetX MNXR69697

109. phosphatidylglycerol phosphate phosphatase (n-C16:1), EC 3.1.3.27
   Water + Phosphatidylglycerophosphate (dihexadec-9-enoyl, n-C16:1) => Phosphatidylglycerol (dihexadec-9-enoyl, n-C16:1) + hydrogenphosphate  (cytosol)
   Genes: F502_RS17355
   MetaNetX MNXR69685

110. Phosphatidylserine syntase (n-C16:1), EC 2.7.8.8
   CDP-1,2-dihexadec-9-enoylglycerol + L-serine => CMP + proton + phosphatidylserine (dihexadec-9-enoyl, n-C16:1)  (cytosol)
   Genes: F502_RS13120
   MetaNetX MNXR69816

111. Phosphatidylserine decarboxylase (n-C16:1), EC 4.1.1.65
   proton + phosphatidylserine (dihexadec-9-enoyl, n-C16:1) => Carbon dioxide + phosphatidylethanolamine (dihexadec-9enoyl, n-C16:1)  (cytosol)
   Genes: F502_RS18250
   MetaNetX MNXR84036

112. diacylglycerol kinase (n-C18:0), EC 2.7.1.107
   1,2-Diacyl-sn-glycerol (dioctadecanoyl, n-C18:0) + ATP => ADP + proton + 1,2-dioctadecanoyl-sn-glycerol 3-phosphate  (cytosol)
   Genes: F502_RS03270
   MetaNetX MNXR94183

113. diacylglycerol kinase (n-C18:1), EC 2.7.1.107
   1,2-Diacyl-sn-glycerol (dioctadec-11-enoyl, n-C18:1) + ATP => ADP + proton + 1,2-dioctadec-11-enoyl-sn-glycerol 3-phosphate  (cytosol)
   Genes: F502_RS03270
   MetaNetX MNXR94184

114. CDP-diacylglycerol synthetase (n-C18:1), EC 2.7.7.41
   CTP + proton + 1,2-dioctadec-11-enoyl-sn-glycerol 3-phosphate => CDP-1,2-dioctadec-11-enoylglycerol + Diphosphate  (cytosol)
   Genes: F502_RS04510
   MetaNetX MNXR68654

115. Phosphatidylglycerol synthase (n-C18:1), EC 2.7.8.5
   CDP-1,2-dioctadec-11-enoylglycerol + Glycerol 3-phosphate => CMP + proton + Phosphatidylglycerophosphate (dioctadec-11-enoyl, n-C18:1)  (cytosol)
   Genes: F502_RS13410 or F502_RS04610
   MetaNetX MNXR69699

116. phosphatidylglycerol phosphate phosphatase (n-C18:1), EC 3.1.3.27
   Water + Phosphatidylglycerophosphate (dioctadec-11-enoyl, n-C18:1) => Phosphatidylglycerol (dioctadec-11-enoyl, n-C18:1) + hydrogenphosphate  (cytosol)
   Genes: F502_RS17355
   MetaNetX MNXR69687

117. Phosphatidylserine syntase (n-C18:1), EC 2.7.8.8
   CDP-1,2-dioctadec-11-enoylglycerol + L-serine => CMP + proton + phosphatidylserine (dioctadec-11-enoyl, n-C18:1)  (cytosol)
   Genes: F502_RS13120
   MetaNetX MNXR69818

118. Phosphatidylserine decarboxylase (n-C18:1), EC 4.1.1.65
   proton + phosphatidylserine (dioctadec-11-enoyl, n-C18:1) => Carbon dioxide + phosphatidylethanolamine (dioctadec-11-enoyl, n-C18:1)  (cytosol)
   Genes: F502_RS18250
   MetaNetX MNXR69807

119. Glycerophosphodiester Phosphodiesterase (Glycerophosphocholine), EC 3.1.4.2, 3.1.4.46
   sn-Glycero-3-phosphocholine + Water => Choline + Glycerol 3-phosphate + proton  (cytosol)
   Genes: F502_RS02450 or F502_RS02095
   Rhea 16064; KEGG R01030; MetaNetX MNXR100410

120. glycerol-3-phosphate acyltransferase (C12:0), EC 2.3.1.15
   Dodecanoyl-ACP (n-C12:0ACP) + Glycerol 3-phosphate => 1-acyl-sn-glycerol 3-phosphate(2-) + acyl carrier protein  (cytosol)
   Genes: unknown gene and F502_RS04355
   MetaNetX MNXR55513

121. 1-tetradecanoyl-sn-glycerol 3-phosphate O-acyltransferase (n-C12:0), EC 2.3.1.51
   1-acyl-sn-glycerol 3-phosphate(2-) + Dodecanoyl-ACP (n-C12:0ACP) => acyl carrier protein + 1,2-didodecanoyl-sn-glycerol 3-phosphate  (cytosol)
   Genes: F502_RS16655 or F502_RS13180
   MetaNetX MNXR68311

122. Lysophospholipase L1 (2-acylglycerophosphotidate, n-C12:0), EC 3.1.1.5
   1-acyl-sn-glycerol 3-phosphate(2-) + Water => laurate + Glycerol 3-phosphate + proton  (cytosol)
   Genes: F502_RS14570 or F502_RS14540
   MetaNetX MNXR3269

123. glycerol-3-phosphate acyltransferase (C14:0), EC 2.3.1.15
   Glycerol 3-phosphate + Myristoyl-ACP (n-C14:0ACP) => 1-tetradecanoyl-sn-glycerol 3-phosphate + acyl carrier protein  (cytosol)
   Genes: F502_RS04355 and unknown gene
   MetaNetX MNXR69065

124. 1-tetradecanoyl-sn-glycerol 3-phosphate O-acyltransferase (n-C14:0), EC 2.3.1.51
   1-tetradecanoyl-sn-glycerol 3-phosphate + Myristoyl-ACP (n-C14:0ACP) => acyl carrier protein + 1,2-ditetradecanoyl-sn-glycerol 3-phosphate  (cytosol)
   Genes: F502_RS13180 or F502_RS16655
   MetaNetX MNXR81582

125. Lysophospholipase L1 (2-acylglycerophosphotidate, n-C14:0), EC 3.1.1.5
   1-tetradecanoyl-sn-glycerol 3-phosphate + Water => Glycerol 3-phosphate + proton + tetradecanoate (n-C14:0)  (cytosol)
   Genes: F502_RS14570 or F502_RS14540
   MetaNetX MNXR3270

126. glycerol-3-phosphate acyltransferase (C14:1), EC 2.3.1.15
   Glycerol 3-phosphate + cis-tetradec-7-enoyl-[acyl-carrier protein] (n-C14:1) => 1-tetradec-7-enoyl-sn-glycerol 3-phosphate + acyl carrier protein  (cytosol)
   Genes: unknown gene and F502_RS04355
   MetaNetX MNXR69066

127. 1-tetradec-7-enoyl-sn-glycerol 3-phosphate O-acyltransferase (n-C14:1), EC 2.3.1.51
   1-tetradec-7-enoyl-sn-glycerol 3-phosphate + cis-tetradec-7-enoyl-[acyl-carrier protein] (n-C14:1) => acyl carrier protein + 1,2-ditetradec-7-enoyl-sn-glycerol 3-phosphate  (cytosol)
   Genes: F502_RS16655 or F502_RS13180
   MetaNetX MNXR68313

128. Lysophospholipase L1 (2-acylglycerophosphotidate, n-C14:1), EC 3.1.1.5
   1-tetradec-7-enoyl-sn-glycerol 3-phosphate + Water => Glycerol 3-phosphate + proton + tetradecenoate (n-C14:1)  (cytosol)
   Genes: F502_RS14540 or F502_RS14570
   MetaNetX MNXR69333

129. glycerol-3-phosphate acyltransferase (C16:0), EC 2.3.1.15
   Glycerol 3-phosphate + Palmitoyl-ACP (n-C16:0ACP) => 1-hexadecanoyl-sn-glycerol 3-phosphate + acyl carrier protein  (cytosol)
   Genes: unknown gene and F502_RS04355
   MetaNetX MNXR69067

130. 1-hexadecanoyl-sn-glycerol 3-phosphate O-acyltransferase (n-C16:0), EC 2.3.1.51
   1-hexadecanoyl-sn-glycerol 3-phosphate + Palmitoyl-ACP (n-C16:0ACP) => acyl carrier protein + 1,2-dihexadecanoyl-sn-glycerol 3-phosphate  (cytosol)
   Genes: F502_RS13180 or F502_RS16655
   MetaNetX MNXR81583

131. Lysophospholipase L1 (2-acylglycerophosphotidate, n-C16:0), EC 3.1.1.5
   1-hexadecanoyl-sn-glycerol 3-phosphate + Water => Glycerol 3-phosphate + proton + Hexadecanoate (n-C16:0)  (cytosol)
   Genes: F502_RS14540 or F502_RS14570
   MetaNetX MNXR69334

132. glycerol-3-phosphate acyltransferase (C16:1), EC 2.3.1.15
   Glycerol 3-phosphate + cis-hexadec-9-enoyl-[acyl-carrier protein] (n-C16:1) => 1-hexadec-9-enoyl-sn-glycerol 3-phosphate + acyl carrier protein  (cytosol)
   Genes: F502_RS04355 and unknown gene
   MetaNetX MNXR82925

133. 1-hexadec-7-enoyl-sn-glycerol 3-phosphate O-acyltransferase (n-C16:1), EC 2.3.1.51
   1-hexadec-9-enoyl-sn-glycerol 3-phosphate + cis-hexadec-9-enoyl-[acyl-carrier protein] (n-C16:1) => acyl carrier protein + 1,2-dihexadec-9-enoyl-sn-glycerol 3-phosphate  (cytosol)
   Genes: F502_RS13180 or F502_RS16655
   MetaNetX MNXR81585

134. Lysophospholipase L1 (2-acylglycerophosphotidate, n-C16:1), EC 3.1.1.5
   1-hexadec-9-enoyl-sn-glycerol 3-phosphate + Water => Glycerol 3-phosphate + proton + Hexadecenoate (n-C16:1)  (cytosol)
   Genes: F502_RS14570 or F502_RS14540
   MetaNetX MNXR80380

135. glycerol-3-phosphate acyltransferase (C18:0), EC 2.3.1.15
   Glycerol 3-phosphate + Octadecanoyl-ACP (n-C18:0ACP) => 1-octadecanoyl-sn-glycerol 3-phosphate + acyl carrier protein  (cytosol)
   Genes: F502_RS04355 and unknown gene
   MetaNetX MNXR82926

136. 1-octadecanoyl-sn-glycerol 3-phosphate O-acyltransferase (n-C18:0), EC 2.3.1.51
   1-octadecanoyl-sn-glycerol 3-phosphate + Octadecanoyl-ACP (n-C18:0ACP) => acyl carrier protein + 1,2-dioctadecanoyl-sn-glycerol 3-phosphate  (cytosol)
   Genes: F502_RS16655 or F502_RS13180
   MetaNetX MNXR81586

137. Lysophospholipase L1 (2-acylglycerophosphotidate, n-C18:0), EC 3.1.1.5
   1-octadecanoyl-sn-glycerol 3-phosphate + Water => Glycerol 3-phosphate + proton + octadecanoate (n-C18:0)  (cytosol)
   Genes: F502_RS14570 or F502_RS14540
   MetaNetX MNXR69336

138. glycerol-3-phosphate acyltransferase (C18:1), EC 2.3.1.15
   Glycerol 3-phosphate + cis-octadec-11-enoyl-[acyl-carrier protein] (n-C18:1) => 1-octadec-11-enoyl-sn-glycerol 3-phosphate + acyl carrier protein  (cytosol)
   Genes: unknown gene and F502_RS04355
   MetaNetX MNXR82928

139. 1-octadec-7-enoyl-sn-glycerol 3-phosphate O-acyltransferase (n-C18:1), EC 2.3.1.51
   1-octadec-11-enoyl-sn-glycerol 3-phosphate + cis-octadec-11-enoyl-[acyl-carrier protein] (n-C18:1) => acyl carrier protein + 1,2-dioctadec-11-enoyl-sn-glycerol 3-phosphate  (cytosol)
   Genes: F502_RS16655 or F502_RS13180
   MetaNetX MNXR81588

140. Lysophospholipase L1 (2-acylglycerophosphotidate, n-C18:1), EC 3.1.1.5
   1-octadec-11-enoyl-sn-glycerol 3-phosphate + Water => Glycerol 3-phosphate + proton + octadecenoate (n-C18:1)  (cytosol)
   Genes: F502_RS14570 or F502_RS14540
   MetaNetX MNXR69337

141. glycerol-3-phosphate cytidylyltransferase, EC 2.7.7.39
   CTP + Glycerol 3-phosphate + proton => CDPglycerol + Diphosphate  (cytosol)
   MetaNetX MNXR99874

142. glycerol-3-phosphate dehydrogenase (NADP), EC 1.1.1.94
   Glycerol 3-phosphate + Nicotinamide adenine dinucleotide phosphate => Dihydroxyacetone phosphate + proton + Nicotinamide adenine dinucleotide phosphate - reduced  (cytosol)
   Genes: F502_RS04185
   Rhea 11099; KEGG R00844; MetaNetX MNXR99877

143. anteisoheptadecanoyl-Diacylglycerol kinase, EC 2.7.1.107
   1,2-Dianteisoheptadecanoyl-sn-glycerol + ATP => ADP + proton + 1,2-dianteisoheptadecanoyl-sn-glycerol 3-phosphate (14-methyl-hexadecanoyl, anteiso-C17)  (cytosol)
   Genes: F502_RS03270
   MetaNetX MNXR28711

144. anteisopentadecanoyl-Diacylglycerol kinase, EC 2.7.1.107
   1,2-Dianteisopentadecanoyl-sn-glycerol + ATP => ADP + proton + 1,2-dianteisopentadecanoyl-sn-glycerol 3-phosphate (12-methyl-tetradecanoyl, anteiso-C15)  (cytosol)
   Genes: F502_RS03270
   MetaNetX MNXR28714

145. isoheptadecanoyl-Diacylglycerol kinase, EC 2.7.1.107
   1,2-Diisoheptadecanoyl-sn-glycerol + ATP => ADP + proton + 1,2-diisoheptadecanoyl-sn-glycerol 3-phosphate (15-methyl-hexadecanoyl, iso-C17)  (cytosol)
   Genes: F502_RS03270
   MetaNetX MNXR28710

146. isohexadecanoyl-Diacylglycerol kinase, EC 2.7.1.107
   1,2-Diisohexadecanoyl-sn-glycerol + ATP => ADP + proton + 1,2-diisohexadecanoyl-sn-glycerol 3-phosphate (14-methyl-pentadecanoyl, iso-C16)  (cytosol)
   Genes: F502_RS03270
   MetaNetX MNXR28715

147. isopentadecanoyl-Diacylglycerol kinase, EC 2.7.1.107
   1,2-Diisopentadecanoyl-sn-glycerol + ATP => ADP + proton + 1,2-diisopentadecanoyl-sn-glycerol 3-phosphate (13-methyl-tetradecanoyl, iso-C15)  (cytosol)
   Genes: F502_RS03270
   MetaNetX MNXR28713

148. isotetradecanoyl-Diacylglycerol kinase, EC 2.7.1.107
   1,2-Diisotetradecanoyl-sn-glycerol + ATP => ADP + proton + 1,2-diisotetradecanoyl-sn-glycerol 3-phosphate (12-methyl-tridecanoyl, iso-C14)  (cytosol)
   Genes: F502_RS03270
   MetaNetX MNXR28712

149. Lysophospholipase L1 (2-acylglycerophosphoethanolamine, n-C12:0), EC 3.1.1.5
   1-Acyl-sn-glycero-3-phosphoethanolamine (n-C12:0) + Water => laurate + sn-Glycero-3-phosphoethanolamine + proton  (cytosol)
   Genes: F502_RS14570 or F502_RS14540
   MetaNetX MNXR94194

150. Glycerophosphodiester phosphodiesterase (Glycerophosphoethanolamine), EC 3.1.4.46
   sn-Glycero-3-phosphoethanolamine + Water => Ethanolamine + Glycerol 3-phosphate + proton  (cytosol)
   Genes: F502_RS02450 or F502_RS02095
   MetaNetX MNXR2803

151. Lysophospholipase L1 (2-acylglycerophosphoethanolamine, n-C14:0), EC 3.1.1.5
   1-Acyl-sn-glycero-3-phosphoethanolamine (n-C14:0) + Water => sn-Glycero-3-phosphoethanolamine + proton + tetradecanoate (n-C14:0)  (cytosol)
   Genes: F502_RS14570 or F502_RS14540
   MetaNetX MNXR3277

152. Lysophospholipase L1 (2-acylglycerophosphoethanolamine, n-C14:1), EC 3.1.1.5
   1-Acyl-sn-glycero-3-phosphoethanolamine (n-C14:1) + Water => sn-Glycero-3-phosphoethanolamine + proton + tetradecenoate (n-C14:1)  (cytosol)
   Genes: F502_RS14570 or F502_RS14540
   MetaNetX MNXR94195

153. Lysophospholipase L1 (2-acylglycerophosphoethanolamine, n-C16:0), EC 3.1.1.5
   1-Acyl-sn-glycero-3-phosphoethanolamine (n-C16:0) + Water => sn-Glycero-3-phosphoethanolamine + proton + Hexadecanoate (n-C16:0)  (cytosol)
   Genes: F502_RS14540 or F502_RS14570
   MetaNetX MNXR3279

154. Lysophospholipase L1 (2-acylglycerophosphoethanolamine, n-C16:1), EC 3.1.1.5
   1-Acyl-sn-glycero-3-phosphoethanolamine (n-C16:1) + Water => sn-Glycero-3-phosphoethanolamine + proton + Hexadecenoate (n-C16:1)  (cytosol)
   Genes: F502_RS14570 or F502_RS14540
   MetaNetX MNXR94196

155. Lysophospholipase L1 (2-acylglycerophosphoethanolamine, n-C18:0), EC 3.1.1.5
   1-Acyl-sn-glycero-3-phosphoethanolamine (n-C18:0) + Water => sn-Glycero-3-phosphoethanolamine + proton + octadecanoate (n-C18:0)  (cytosol)
   Genes: F502_RS14540 or F502_RS14570
   MetaNetX MNXR80382

156. Lysophospholipase L1 (2-acylglycerophosphoethanolamine, n-C18:1), EC 3.1.1.5
   1-Acyl-sn-glycero-3-phosphoethanolamine (n-C18:1) + Water => sn-Glycero-3-phosphoethanolamine + proton + octadecenoate (n-C18:1)  (cytosol)
   Genes: F502_RS14570 or F502_RS14540
   MetaNetX MNXR80383

157. Lysophospholipase L1 (2-acylglycerophosphoglycerol, n-C12:0), EC 3.1.1.5
   1-Acyl-sn-glycero-3-phosphoglycerol (n-C12:0) + Water => laurate + Glycerophosphoglycerol + proton  (cytosol)
   Genes: F502_RS14540 or F502_RS14570
   MetaNetX MNXR94197

158. Glycerophosphodiester phosphodiesterase (Glycerophosphoglycerol), EC 3.1.4.46
   Glycerophosphoglycerol + Water => Glycerol 3-phosphate + Glycerol + proton  (cytosol)
   Genes: F502_RS02095 or F502_RS02450
   MetaNetX MNXR69183

159. Lysophospholipase L1 (2-acylglycerophosphoglycerol, n-C14:0), EC 3.1.1.5
   1-Acyl-sn-glycero-3-phosphoglycerol (n-C14:0) + Water => Glycerophosphoglycerol + proton + tetradecanoate (n-C14:0)  (cytosol)
   Genes: F502_RS14540 or F502_RS14570
   MetaNetX MNXR94198

160. Lysophospholipase L1 (2-acylglycerophosphoglycerol, n-C14:1), EC 3.1.1.5
   1-Acyl-sn-glycero-3-phosphoglycerol (n-C14:1) + Water => Glycerophosphoglycerol + proton + tetradecenoate (n-C14:1)  (cytosol)
   Genes: F502_RS14540 or F502_RS14570
   MetaNetX MNXR94199

161. Lysophospholipase L1 (2-acylglycerophosphoglycerol, n-C16:0), EC 3.1.1.5
   1-Acyl-sn-glycero-3-phosphoglycerol (n-C16:0) + Water => Glycerophosphoglycerol + proton + Hexadecanoate (n-C16:0)  (cytosol)
   Genes: F502_RS14540 or F502_RS14570
   MetaNetX MNXR94200

162. Lysophospholipase L1 (2-acylglycerophosphoglycerol, n-C16:1), EC 3.1.1.5
   1-Acyl-sn-glycero-3-phosphoglycerol (n-C16:1) + Water => Glycerophosphoglycerol + proton + Hexadecenoate (n-C16:1)  (cytosol)
   Genes: F502_RS14540 or F502_RS14570
   MetaNetX MNXR94201

163. Lysophospholipase L1 (2-acylglycerophosphoglycerol, n-C18:0), EC 3.1.1.5
   1-Acyl-sn-glycero-3-phosphoglycerol (n-C18:0) + Water => Glycerophosphoglycerol + proton + octadecanoate (n-C18:0)  (cytosol)
   Genes: F502_RS14570 or F502_RS14540
   MetaNetX MNXR94202

164. Lysophospholipase L1 (2-acylglycerophosphoglycerol, n-C18:1), EC 3.1.1.5
   1-Acyl-sn-glycero-3-phosphoglycerol (n-C18:1) + Water => Glycerophosphoglycerol + proton + octadecenoate (n-C18:1)  (cytosol)
   Genes: F502_RS14540 or F502_RS14570
   MetaNetX MNXR69346

165. Lysophospholipase L2 (2-acylglycerophosphotidate, n-C12:0), EC 3.1.1.5
   2-dodecanoyl-sn-glycerol 3-phosphate + Water => laurate + Glycerol 3-phosphate + 2 proton  (cytosol)
   Genes: F502_RS14570 or F502_RS14540
   MetaNetX MNXR69347

166. Lysophospholipase L2 (2-acylglycerophosphotidate, n-C14:0), EC 3.1.1.5
   2-tetradecanoyl-sn-glycerol 3-phosphate + Water => Glycerol 3-phosphate + 2 proton + tetradecanoate (n-C14:0)  (cytosol)
   Genes: F502_RS14570 or F502_RS14540
   MetaNetX MNXR69348

167. Lysophospholipase L2 (2-acylglycerophosphotidate, n-C14:1), EC 3.1.1.5
   2-tetradec-7-enoyl-sn-glycerol 3-phosphate + Water => Glycerol 3-phosphate + 2 proton + tetradecenoate (n-C14:1)  (cytosol)
   Genes: F502_RS14570 or F502_RS14540
   MetaNetX MNXR69349

168. Lysophospholipase L2 (2-acylglycerophosphotidate, n-C16:0), EC 3.1.1.5
   2-hexadecanoyl-sn-glycerol 3-phosphate + Water => Glycerol 3-phosphate + 2 proton + Hexadecanoate (n-C16:0)  (cytosol)
   Genes: F502_RS14540 or F502_RS14570
   MetaNetX MNXR83224

169. Lysophospholipase L2 (2-acylglycerophosphotidate, n-C16:1), EC 3.1.1.5
   2-hexadec-9-enoyl-sn-glycerol 3-phosphate + Water => Glycerol 3-phosphate + 2 proton + Hexadecenoate (n-C16:1)  (cytosol)
   Genes: F502_RS14570 or F502_RS14540
   MetaNetX MNXR80385

170. Lysophospholipase L2 (2-acylglycerophosphotidate, n-C18:0), EC 3.1.1.5
   2-octadecanoyl-sn-glycerol 3-phosphate + Water => Glycerol 3-phosphate + 2 proton + octadecanoate (n-C18:0)  (cytosol)
   Genes: F502_RS14570 or F502_RS14540
   MetaNetX MNXR83225

171. Lysophospholipase L2 (2-acylglycerophosphotidate, n-C18:1), EC 3.1.1.5
   2-octadec-11-enoyl-sn-glycerol 3-phosphate + Water => Glycerol 3-phosphate + 2 proton + octadecenoate (n-C18:1)  (cytosol)
   Genes: F502_RS14540 or F502_RS14570
   MetaNetX MNXR69352

172. Lysophospholipase L2 (2-acylglycerophosphoethanolamine, n-C12:0), EC 3.1.1.5
   2-Acyl-sn-glycero-3-phosphoethanolamine (n-C12:0) + Water => laurate + sn-Glycero-3-phosphoethanolamine + proton  (cytosol)
   Genes: F502_RS14570 or F502_RS14540
   MetaNetX MNXR94217

173. Lysophospholipase L2 (2-acylglycerophosphoethanolamine, n-C14:0), EC 3.1.1.5
   2-Acyl-sn-glycero-3-phosphoethanolamine (n-C14:0) + Water => sn-Glycero-3-phosphoethanolamine + proton + tetradecanoate (n-C14:0)  (cytosol)
   Genes: F502_RS14540 or F502_RS14570
   MetaNetX MNXR3312

174. Lysophospholipase L2 (2-acylglycerophosphoethanolamine, n-C14:1), EC 3.1.1.5
   2-Acyl-sn-glycero-3-phosphoethanolamine (n-C14:1) + Water => sn-Glycero-3-phosphoethanolamine + proton + tetradecenoate (n-C14:1)  (cytosol)
   Genes: F502_RS14570 or F502_RS14540
   MetaNetX MNXR94218

175. Lysophospholipase L2 (2-acylglycerophosphoethanolamine, n-C16:0), EC 3.1.1.5
   2-Acyl-sn-glycero-3-phosphoethanolamine (n-C16:0) + Water => sn-Glycero-3-phosphoethanolamine + proton + Hexadecanoate (n-C16:0)  (cytosol)
   Genes: F502_RS14540 or F502_RS14570
   MetaNetX MNXR69370

176. Lysophospholipase L2 (2-acylglycerophosphoethanolamine, n-C16:1), EC 3.1.1.5
   2-Acyl-sn-glycero-3-phosphoethanolamine (n-C16:1) + Water => sn-Glycero-3-phosphoethanolamine + proton + Hexadecenoate (n-C16:1)  (cytosol)
   Genes: F502_RS14540 or F502_RS14570
   MetaNetX MNXR94219

177. Lysophospholipase L2 (2-acylglycerophosphoethanolamine, n-C18:0), EC 3.1.1.5
   2-Acyl-sn-glycero-3-phosphoethanolamine (n-C18:0) + Water => sn-Glycero-3-phosphoethanolamine + proton + octadecanoate (n-C18:0)  (cytosol)
   Genes: F502_RS14570 or F502_RS14540
   MetaNetX MNXR69371

178. Lysophospholipase L2 (2-acylglycerophosphoethanolamine, n-C18:1), EC 3.1.1.5
   2-Acyl-sn-glycero-3-phosphoethanolamine (n-C18:1) + Water => sn-Glycero-3-phosphoethanolamine + proton + octadecenoate (n-C18:1)  (cytosol)
   Genes: F502_RS14570 or F502_RS14540
   MetaNetX MNXR94220

179. Lysophospholipase L2 (2-acylglycerophosphoglycerol, n-C12:0), EC 3.1.1.5
   2-Acyl-sn-glycero-3-phosphoglycerol (n-C12:0) + Water => laurate + Glycerophosphoglycerol + proton  (cytosol)
   Genes: F502_RS14570 or F502_RS14540
   MetaNetX MNXR94221

180. Lysophospholipase L2 (2-acylglycerophosphoglycerol, n-C14:0), EC 3.1.1.5
   2-Acyl-sn-glycero-3-phosphoglycerol (n-C14:0) + Water => Glycerophosphoglycerol + proton + tetradecanoate (n-C14:0)  (cytosol)
   Genes: F502_RS14570 or F502_RS14540
   MetaNetX MNXR94222

181. Lysophospholipase L2 (2-acylglycerophosphoglycerol, n-C14:1), EC 3.1.1.5
   2-Acyl-sn-glycero-3-phosphoglycerol (n-C14:1) + Water => Glycerophosphoglycerol + proton + tetradecenoate (n-C14:1)  (cytosol)
   Genes: F502_RS14570 or F502_RS14540
   MetaNetX MNXR94223

182. Lysophospholipase L2 (2-acylglycerophosphoglycerol, n-C16:0), EC 3.1.1.5
   2-Acyl-sn-glycero-3-phosphoglycerol (n-C16:0) + Water => Glycerophosphoglycerol + proton + Hexadecanoate (n-C16:0)  (cytosol)
   Genes: F502_RS14540 or F502_RS14570
   MetaNetX MNXR94224

183. Lysophospholipase L2 (2-acylglycerophosphoglycerol, n-C16:1), EC 3.1.1.5
   2-Acyl-sn-glycero-3-phosphoglycerol (n-C16:1) + Water => Glycerophosphoglycerol + proton + Hexadecenoate (n-C16:1)  (cytosol)
   Genes: F502_RS14570 or F502_RS14540
   MetaNetX MNXR94225

184. Lysophospholipase L2 (2-acylglycerophosphoglycerol, n-C18:0), EC 3.1.1.5
   2-Acyl-sn-glycero-3-phosphoglycerol (n-C18:0) + Water => Glycerophosphoglycerol + proton + octadecanoate (n-C18:0)  (cytosol)
   Genes: F502_RS14570 or F502_RS14540
   MetaNetX MNXR94226

185. Lysophospholipase L2 (2-acylglycerophosphoglycerol, n-C18:1), EC 3.1.1.5
   2-Acyl-sn-glycero-3-phosphoglycerol (n-C18:1) + Water => Glycerophosphoglycerol + proton + octadecenoate (n-C18:1)  (cytosol)
   Genes: F502_RS14540 or F502_RS14570
   MetaNetX MNXR94227

Subsystem: Glycerophospholipid metabolism